Cecum.out.p_ctg.gfa.seq.fa.len.linear.fa.bin.762 (ParkinsonLab/ChickenGIT_modeling): Exchange and demand reactions
Organism: an organism or community that the file does not name
116 reactions.

Boundary reactions, extracellular space, both ways: H2O; Phosphate; Mn2+; Zn2+; L-Arginine; L-Glutamine; L-Histidine; L-Proline; Co2+; L-Valine; L-Threonine; Ni2+; fe3; H+; Ca2+; Cu2+; Fe2+; Na+; K+; Mg; L-Serine; NH3; H2S; Cl-; Sulfate; L-Tryptophan; Chorismate; L-Cysteine; L-Isoleucine; L-Leucine; L-Methionine; PAN; Thiamin; Riboflavin.
Boundary reactions, extracellular space, leaves the system: Taurocholate; Taurine; Cholate; Glycochenodeoxycholate; Glycine; Chenodiol; Taurochenodeoxycholate; Glycocholate; L-Glutamate; Heme; L-Lysine; L-Aspartate; Ornithine; Uracil; Guanosine; Inosine; Adenosine; Cd2+; Puromycin; Xanthosine; L-Alanine; L-Asparagine; Deoxyguanosine; Decanoate; ddca; Myristic acid; tetradecenoate; Palmitate; hexadecenoate; ocdca; octadecenoate; Hexanoate; octanoate; Hg2+; Pb; Maltotridecaose-e0; Maltose; D-Glucose; Maltooctaose-e0; Maltohexaose-e0; Maltoundecaose-e0; CO2; O2; 5-Methylthio-D-ribose; Acetate; Propionate; Urea; (R)-1,2-Propanediol; 1,2-Propanediol; Acetaldehyde; HCN; DMSO; Methyl sulfide; Ethanol; Formaldehyde; D-Glyceraldehyde; H2O2; H2; indol; Molybdate; Nitrous oxide; NO; Propanal; (CH3)3NO; MTTL; Methane; CO; Methanol; N2; hn; n-Butanol; Acetone; 1,3-Propanediol; Pantoate; 4-Hydroxybenzoate; D-Fructose; Pyruvate; D-Ribose; CoA; GTP.
Boundary reactions, cytosol, leaves the system: p-Cresol; Biomass.